Cardiolipin Biosynthesis CL(a-13:0/a-13:0/i-14:0/a-17:0) (SMP0043790, PW044694)

Organism: Homo sapiens
Category: Disease

Description
Cardiolipin (CL) is an important component of the inner mitochondrial membrane where it constitutes about 20% of the total lipid composition. It is essential for the optimal function of numerous enzymes that are involved in mitochondrial energy metabolism. (Wikipedia) Cardiolipin biosynthesis occurs mainly in the mitochondria, but there also exists an alternative synthesis route for CDP-diacylglycerol that takes place in the endoplasmic reticulum. This second route may supplement this pathway. All membrane-localized enzymes are coloured dark green in the image. First, dihydroxyacetone phosphate (or glycerone phosphate) from glycolysis is used by the cytosolic enzyme glycerol-3-phosphate dehydrogenase [NAD(+)] to synthesize sn-glycerol 3-phosphate. Second, the mitochondrial outer membrane enzyme glycerol-3-phosphate acyltransferase esterifies an acyl-group to the sn-1 position of sn-glycerol 3-phosphate to form 1-acyl-sn-glycerol 3-phosphate (lysophosphatidic acid or LPA). Third, the enzyme 1-acyl-sn-glycerol-3-phosphate acyltransferase converts LPA into phosphatidic acid (PA or 1,2-diacyl-sn-glycerol 3-phosphate) by esterifying an acyl-group to the sn-2 position of the glycerol backbone. PA is then transferred to the inner mitochondrial membrane to continue cardiolipin synthesis. Fourth, magnesium-dependent phosphatidate cytidylyltransferase catalyzes the conversion of PA into CDP-diacylglycerol. Fifth, CDP-diacylglycerol--glycerol-3-phosphate 3-phosphatidyltransferase synthesizes phosphatidylglycerophosphate (PGP). Sixth, phosphatidylglycerophosphatase and protein-tyrosine phosphatase dephosphorylates PGP to form phosphatidylglycerol (PG). Last, cardiolipin synthase catalyzes the synthesis of cardiolipin by transferring a phosphatidyl group from a second CDP-diacylglycerol to PG. It requires a divalent metal cation cofactor. Newly synthesized cardiolipins undergo remodeling, a process carried out by the enzyme tafazzin. A mutated tafazzin gene disrupts this post-synthetic remodeling and causes Barth syndrome (BTHS), an X-linked human disease (PMID: 16973164). BTHS patients seem to lack acyl specificity and consequently, many potential cardiolipin species can exist (PMID: 16226238).

Proteins
Phosphatidate cytidylyltransferase 2 (CDS2, O95674); Cardiolipin synthase (CRLS1, Q9UJA2); CDP-diacylglycerol--glycerol-3-phosphate 3-phosphatidyltransferase, mitochondrial (PGS1, Q32NB8); Glycerol-3-phosphate acyltransferase 1, mitochondrial (GPAM, Q9HCL2); Glycerol-3-phosphate dehydrogenase [NAD(+)], cytoplasmic (GPD1, P21695); Phosphatidylglycerophosphatase and protein-tyrosine phosphatase 1 (PTPMT1, Q8WUK0); 1-acyl-sn-glycerol-3-phosphate acyltransferase epsilon (AGPAT5, Q9NUQ2)

Metabolites
Anteisotridecanoyl-CoA; CDP-DG(a-13:0/a-13:0); CDP-DG(i-14:0/a-17:0); CL(a-13:0/a-13:0/i-14:0/a-17:0); Coenzyme A; Cytidine monophosphate; Cytidine triphosphate; Dihydroxyacetone phosphate; Glycerol 3-phosphate; Hydrogen Ion; LPA(a-13:0/0:0); NAD; NADH; PA(a-13:0/a-13:0); PG(a-13:0/a-13:0); PGP(a-13:0/a-13:0); Phosphate; Pyrophosphate; Water

Reactions
1. NADH + Dihydroxyacetone phosphate + Hydrogen Ion => NAD + Glycerol 3-phosphate; catalyst: Glycerol-3-phosphate dehydrogenase [NAD(+)], cytoplasmic (GPD1)
2. Anteisotridecanoyl-CoA + Glycerol 3-phosphate => Coenzyme A + LPA(a-13:0/0:0); catalyst: Glycerol-3-phosphate acyltransferase 1, mitochondrial (GPAM)
3. Anteisotridecanoyl-CoA + LPA(a-13:0/0:0) => Coenzyme A + PA(a-13:0/a-13:0); catalyst: 1-acyl-sn-glycerol-3-phosphate acyltransferase epsilon (AGPAT5)
4. Cytidine triphosphate + PA(a-13:0/a-13:0) => CDP-DG(a-13:0/a-13:0) + Pyrophosphate; catalyst: Phosphatidate cytidylyltransferase 2 (CDS2); EC 2.7.7.41
5. CDP-DG(a-13:0/a-13:0) + Glycerol 3-phosphate => Cytidine monophosphate + PGP(a-13:0/a-13:0); catalyst: CDP-diacylglycerol--glycerol-3-phosphate 3-phosphatidyltransferase, mitochondrial (PGS1); EC 2.7.8.5
6. Water + PGP(a-13:0/a-13:0) => Phosphate + PG(a-13:0/a-13:0); catalyst: Phosphatidylglycerophosphatase and protein-tyrosine phosphatase 1 (PTPMT1)
7. CDP-DG(i-14:0/a-17:0) + PG(a-13:0/a-13:0) => Cytidine monophosphate + CL(a-13:0/a-13:0/i-14:0/a-17:0); catalyst: Cardiolipin synthase (CRLS1)

Linked pathways
Glycolysis via Dihydroxyacetone phosphate

References
PMID 16678169, PMID 21173190, PMID 22409430, PMID 18238778, PMID 16460752, PMID 24549054, PMID 7772607, PMID 14702039, PMID 17974005